Lactobacillus_acidophilus_NCFM_SEED_model (Waschina/gapseqEval): Exchange and demand reactions
Organism: Lactobacillus acidophilus NCFM
86 reactions.

Boundary reactions, extracellular_0, both ways: H+; L-methionine R-oxide; Pb; Glycine; Salicin; Cd2+; GLUM; D-Fructose; Glycerol-3-phosphate; H2O; Cu2+; D-Mannitol; NH3; Maltose; Glycerol; L-Methionine; Zn2+; Sucrose; Dulcose; D-Serine; L-Glutamate; GABA; L-Serine; D-Methionine; N-Acetyl-D-glucosamine; Ursin; XAN; Riboflavin; Amylotriose; Sorbitol; D-Alanine; Mg; D-Mannose; fe3; Na+; Co2+; L-Methionine S-oxide; Hg2+; D-Glucose; TRHL; HYXN; Maltohexaose; O2; Uracil; L-Glutamine; K+; Thiamin; CELB; CO2; L-Tryptophan; Gly-Tyr; Heme; L-Isoleucine; Ala-Leu; Gly-Phe; meso-2,6-Diaminopimelate; Cys-Gly; Mn2+; Cl-; L-Arginine; L-Valine; Oxidized glutathione; Spermidine; gly-pro-L; ocdca; Sulfate; Folate; Ornithine; Menaquinone 7; CoA; Ala-His; NADP; Ca2+; Urea; L-Histidine; L-Proline; L-Cysteine; Phosphate; PAN; L-Lysine; L-Phenylalanine; L-Tyrosine; L-Leucine.
Boundary reactions, cytosol_0, both ways: 4-5-dihydroxy-2-3-pentanedione; glycogen(n-1); Biomass.